AGORA2 Cutibacterium granulosum TM11: Nucleotide interconversion
Organism: Cutibacterium granulosum TM11
50 reactions and 22 genes.

1. 2,3-Cyclic UMP 3-nucleotidohydrolase (23PDE2), EC 3.1.4.16
   2,3-cyclic UMP(1-) + H2O → 3-UMP(2-) + H+  (cytosol)
   Genes: H640_RS00295

2. 2,3-Cyclic CMP 3-nucleotidohydrolase (23PDE4), EC 3.1.4.16
   2,3-Cyclic CMP + H2O → 3-cmp + H+  (cytosol)
   Genes: H640_RS00295

3. 2,3-Cyclic AMP 3-nucleotidohydrolase (23PDE7), EC 3.1.4.16
   2,3-Cyclic AMP + H2O → 3-AMP(2-) + H+  (cytosol)
   Genes: H640_RS00295

4. 2,3-Cyclic GMP 3-nucleotidohydrolase (23PDE9), EC 3.1.4.16
   2,3-Cyclic GMP + H2O → 3-GMP + H+  (cytosol)
   Genes: H640_RS00295

5. Adenylate Kinase (ADK1), EC 2.7.4.3
   AMP + ATP ⇌ 2 ADP  (cytosol)
   Genes: H640_RS00135

6. Adenylate Cyclase (ADNCYC), EC 4.6.1.1
   ATP → 3,5-cyclic AMP(1-) + Diphosphate  (cytosol)
   Genes: H640_RS06575 or H640_RS06575

7. ADPribose Diphosphatase (ADPRDP), EC 3.6.1.13
   ADPribose + H2O → AMP + 2 H+ + alpha-D-Ribose 5-phosphate  (cytosol)
   Genes: H640_RS08535

8. Adenylosuccinate Synthase (ADSS), EC 6.3.4.4
   L-aspartate + GTP + IMP → N6-(1,2-Dicarboxyethyl)-AMP + GDP + 2 H+ + phosphate  (cytosol)
   Genes: H640_RS00875

9. 3, 5-Bisphosphate Nucleotidase (BPNT), EC 3.1.3.7, 3.1.3.97
   H2O + adenosine 3,5-bismonophosphate(4-) → AMP + phosphate  (cytosol)

10. Cytidylate Kinase (CMP) (CYTK1), EC 2.7.4.14, 2.7.4.25
   ATP + CMP ⇌ ADP + CDP  (cytosol)
   Genes: H640_RS04110

11. Nucleoside-Diphosphate Kinase (ATP:CDP) (NDPK3), EC 2.7.4.6
   ATP + CDP ⇌ ADP + CTP  (cytosol)
   Genes: H640_RS05020

12. ribonucleoside-triphosphate reductase (CTP) (RNTR3), EC 1.17.4.2
   CTP + Reduced thioredoxin → dCTP + H2O + Oxidized thioredoxin  (cytosol)
   Genes: H640_RS06695

13. Nucleoside-Diphosphate Kinase (ATP:dCDP) (NDPK7), EC 2.7.4.6
   ATP + dCDP ⇌ ADP + dCTP  (cytosol)
   Genes: H640_RS05020

14. Cytidylate Kinase (dCMP) (CYTK2), EC 2.7.4.13, 2.7.4.14, 2.7.4.25
   ATP + dCMP ⇌ ADP + dCDP  (cytosol)
   Genes: H640_RS04110

15. Deoxyguanylate Kinase (dGMP:ATP) (DGK1), EC 2.7.4.12, 2.7.4.13, 2.7.4.8
   ATP + dGMP ⇌ ADP + dGDP  (cytosol)
   Genes: H640_RS04195

16. Nucleoside-Diphosphate Kinase (ATP:dGDP) (NDPK5), EC 2.7.4.6
   ATP + dGDP ⇌ ADP + dGTP  (cytosol)
   Genes: H640_RS05020

17. Nucleoside triphosphate tripolyhydrolase (NTPTP1), EC 3.1.5.1
   dGTP + H2O → Deoxyguanosine + triphosphate(5-)  (cytosol)
   Genes: H640_RS03185

18. adenylate kinase (Inorganic triphosphate) (ADK2), EC 2.7.4.3
   AMP + triphosphate(5-) ⇌ ADP + Diphosphate  (cytosol)
   Genes: H640_RS00135

19. Deoxyuridine Kinase (ATP:Deoxyuridine) (DURIK1), EC 2.7.1.145, 2.7.1.21
   ATP + Deoxyuridine → ADP + dUMP + H+  (cytosol)
   Genes: H640_RS03775

20. Thymidylate Synthase (TMDS), EC 2.1.1.45
   dUMP + 5,10-Methylenetetrahydrofolate → 7,8-Dihydrofolate + dTMP  (cytosol)
   Genes: H640_RS04740

21. DTMP Kinase (DTMPK), EC 2.7.4.12, 2.7.4.13, 2.7.4.9
   ATP + dTMP → ADP + dTDP  (cytosol)
   Genes: H640_RS01300

22. Nucleoside-Diphosphate Kinase (ATP:dTDP) (NDPK4), EC 2.7.4.6
   ATP + dTDP ⇌ ADP + dTTP  (cytosol)
   Genes: H640_RS05020

23. Deoxyuridine Phosphorylase (DURIPP), EC 2.4.2.1, 2.4.2.2, 2.4.2.3, 2.4.2.4
   Deoxyuridine + phosphate ⇌ 2-Deoxy-D-ribose 1-phosphate + uracil  (cytosol)
   Genes: H640_RS04955 or H640_RS00420

24. IMP Dehydrogenase (IMPD), EC 1.1.1.205
   H2O + IMP + NAD+ → H+ + NADH + Xanthosine 5-phosphate  (cytosol)
   Genes: H640_RS07375 or H640_RS05500

25. GMP Synthase (GMPS2), EC 6.3.5.2
   ATP + L-glutamine + H2O + Xanthosine 5-phosphate → AMP + L-glutamate + GMP + 2 H+ + Diphosphate  (cytosol)
   Genes: H640_RS05485

26. Guanylate Kinase (GMP:ATP) (GK1), EC 2.7.4.8
   ATP + GMP ⇌ ADP + GDP  (cytosol)
   Genes: H640_RS04195

27. guanylate kinase (GMPdATP) (GK2), EC 2.7.4.8
   dATP + GMP ⇌ dADP + GDP  (cytosol)
   Genes: H640_RS04195

28. Nucleoside-Diphosphate Kinase (ATP:dADP) (NDPK8), EC 2.7.4.6
   ATP + dADP ⇌ ADP + dATP  (cytosol)
   Genes: H640_RS05020

29. ATP:AMP Phosphotransferase Ec:2.7.4.11 (r0345)
   ATP + dAMP(2-) ⇌ ADP + dADP  (cytosol)
   Genes: H640_RS00135

30. 5-Nucleotidase (GMP) (NTD9), EC 3.1.3.5
   GMP + H2O → Guanosine + phosphate  (cytosol)
   Genes: H640_RS04400 or H640_RS09565

31. Guanosine ribohydrolase (GNNUC), EC 3.2.2.1
   Guanosine + H2O → Guanine + D-ribose  (cytosol)
   Genes: H640_RS08950

32. 5-Nucleotidase (XMP) (NTD10), EC 3.1.3.5
   H2O + Xanthosine 5-phosphate → phosphate + xanthosine  (cytosol)
   Genes: H640_RS09565 or H640_RS04400

33. Purine-Nucleoside Phosphorylase (Xanthosine) (PUNP7), EC 2.4.2.-, 2.4.2.1
   phosphate + xanthosine ⇌ alpha-D-Ribose 1-phosphate + Xanthine  (cytosol)
   Genes: H640_RS00420 or H640_RS04955

34. Purine-Nucleoside Phosphorylase (Adenosine) (PUNP1), EC 2.4.2.1
   Adenosine + phosphate ⇌ Adenine + alpha-D-Ribose 1-phosphate  (cytosol)
   Genes: H640_RS04955 or H640_RS00420

35. Xanthosine hydrolase (XTSNH), EC 3.2.2.8
   H2O + xanthosine → D-ribose + Xanthine  (cytosol)
   Genes: H640_RS08950

36. Inosine hydrolase (INSH), EC 3.2.2.8
   H2O + Inosine → Hypoxanthine + D-ribose  (cytosol)
   Genes: H640_RS08950

37. Nucleoside-Diphosphate Kinase (ATP:GDP) (NDPK1), EC 2.7.4.6
   ATP + GDP ⇌ ADP + GTP  (cytosol)
   Genes: H640_RS05020

38. Nucleoside-Diphosphate Kinase (ATP:UDP) (NDPK2), EC 2.7.4.6
   ATP + UDP ⇌ ADP + UTP  (cytosol)
   Genes: H640_RS05020

39. CTP Synthase (NH3) (CTPS1), EC 6.3.4.2
   ATP + Ammonium + UTP → ADP + CTP + 2 H+ + phosphate  (cytosol)
   Genes: H640_RS08540

40. ribonucleoside-triphosphate reductase (UTP) (RNTR4), EC 1.17.4.2
   Reduced thioredoxin + UTP → dUTP + H2O + Oxidized thioredoxin  (cytosol)
   Genes: H640_RS06695

41. Nucleoside-Diphosphate Kinase (ATP:dUDP) (NDPK6), EC 2.7.4.6
   ATP + dUDP ⇌ ADP + dUTP  (cytosol)
   Genes: H640_RS05020

42. 5-Nucleotidase (dAMP) (NTD6), EC 3.1.3.5, 3.1.3.89
   dAMP(2-) + H2O → 2-deoxyadenosine + phosphate  (cytosol)
   Genes: H640_RS04400 or H640_RS09565

43. 5-Nucleotidase (AMP) (NTD7), EC 3.1.3.5
   AMP + H2O → Adenosine + phosphate  (cytosol)
   Genes: H640_RS09565 or H640_RS04400

44. 5-Nucleotidase (dGMP) (NTD8), EC 3.1.3.5, 3.1.3.89
   dGMP + H2O → Deoxyguanosine + phosphate  (cytosol)
   Genes: H640_RS09565 or H640_RS04400

45. ribonucleoside-triphosphate reductase (ATP) (RNTR1), EC 1.17.4.2
   ATP + Reduced thioredoxin → dATP + H2O + Oxidized thioredoxin  (cytosol)
   Genes: H640_RS06695

46. ribonucleoside-triphosphate reductase (GTP) (RNTR2), EC 1.17.4.2
   GTP + Reduced thioredoxin → dGTP + H2O + Oxidized thioredoxin  (cytosol)
   Genes: H640_RS06695

47. Thymidine Kinase (ATP:Thymidine) (TMDK1), EC 2.7.1.145, 2.7.1.21
   ATP + Thymidine → ADP + dTMP + H+  (cytosol)
   Genes: H640_RS03775

48. UMP Kinase (UMPK), EC 2.7.4.14, 2.7.4.22, 2.7.4.4
   ATP + UMP ⇌ ADP + UDP  (cytosol)

49. ITPcytidine 5-phosphotransferase (CYTDK3), EC 2.7.4.14
   Cytidine + ITP(3-) → CMP + H+ + IDP(3-)  (cytosol)
   Genes: H640_RS04110

50. Nucleoside-Diphosphate Kinase (ATP:IDP) (NDPK9), EC 2.7.4.6
   ATP + IDP(3-) ⇌ ADP + ITP(3-)  (cytosol)
   Genes: H640_RS05020

Genes: H640_RS00295, H640_RS00135, H640_RS06575, H640_RS08535, H640_RS00875, H640_RS08540, H640_RS04110, H640_RS04195, H640_RS01300, H640_RS03775, H640_RS04955, H640_RS00420, H640_RS05485, H640_RS08950, H640_RS07375, H640_RS05500, H640_RS05020, H640_RS09565, H640_RS04400, H640_RS03185, H640_RS06695, H640_RS04740